Pathway: Ubiquinone and other terpenoid-quinone biosynthesis - Corynebacterium diphtheriae PW8
KEGG pathway cdw00130
Organism: Corynebacterium diphtheriae PW8 (Prokaryotes > Bacteria > Actinomycetota > Corynebacterium)
Genes are placed on KEGG's reference pathway by orthology. The organism may not use every step.
Class: Metabolism > Metabolism of cofactors and vitamins

## Menaquinone biosynthesis, chorismate (+ polyprenyl-PP) => menaquinol (module M00116, partly present)
1) Chorismate <=> Isochorismate (R01717, EC 5.4.4.2). Catalysed by isochorismate synthase: menF (CDPW8_1091).
2) Isochorismate => 2-Succinyl-5-enolpyruvyl-6-hydroxy-3-cyclohexene-1-carboxylate. Isochorismate + 2-Oxoglutarate <=> 2-Succinyl-5-enolpyruvyl-6-hydroxy-3-cyclohexene-1-carboxylate + CO2 (R08165, EC 2.2.1.9). Catalysed by 2-succinyl-5-enolpyruvyl-6-hydroxy-3-cyclohexene-1-carboxylate synthase: CDPW8_0422.
3) 2-Succinyl-5-enolpyruvyl-6-hydroxy-3-cyclohexene-1-carboxylate => (1R,6R)-6-Hydroxy-2-succinylcyclohexa-2,4-diene-1-carboxylate. Reaction R08166. No gene is listed for this step.
4) (1R,6R)-6-Hydroxy-2-succinylcyclohexa-2,4-diene-1-carboxylate => 2-Succinylbenzoate. 2-Succinylbenzoate + H2O <=> (1R,6R)-6-Hydroxy-2-succinylcyclohexa-2,4-diene-1-carboxylate (R04031, EC 4.2.1.113). Catalysed by o-succinylbenzoate synthase: CDPW8_0421.
5) 2-Succinylbenzoate => 2-Succinylbenzoyl-CoA. ATP + 2-Succinylbenzoate + CoA <=> AMP + Diphosphate + 2-Succinylbenzoyl-CoA (R04030, EC 6.2.1.26). Catalysed by o-succinylbenzoate---CoA ligase: menE (CDPW8_0419).
6) 2-Succinylbenzoyl-CoA <=> 1,4-Dihydroxy-2-naphthoyl-CoA. 2-Succinylbenzoyl-CoA <=> 1,4-Dihydroxy-2-naphthoyl-CoA + H2O (R07263, EC 4.1.3.36). Catalysed by naphthoate synthase: menB (CDPW8_0420).
7) 1,4-Dihydroxy-2-naphthoyl-CoA => 1,4-Dihydroxy-2-naphthoate. Reaction R07262. No gene is listed for this step.
8) 1,4-Dihydroxy-2-naphthoate + all-trans-Polyprenyl diphosphate => Demethylmenaquinol. all-trans-Polyprenyl diphosphate + 1,4-Dihydroxy-2-naphthoate <=> Demethylmenaquinol + Diphosphate + CO2 (R10757, EC 2.5.1.74). Catalysed by 1,4-dihydroxy-2-naphthoate polyprenyltransferase: menA (CDPW8_0417).
9) Demethylmenaquinol => Menaquinol. Demethylmenaquinol + S-Adenosyl-L-methionine <=> Menaquinol + S-Adenosyl-L-homocysteine (R09736, EC 2.1.1.163). Catalysed by demethylmenaquinone methyltransferase / 2-methoxy-6-polyprenyl-1,4-benzoquinol methylase: ubiE (CDPW8_0424).

## Further reactions
* 2-Methoxy-6-all-trans-polyprenyl-1,4-benzoquinol => 5-Methoxy-2-methyl-3-(all-trans-polyprenyl)benzene-1,4-diol. S-Adenosyl-L-methionine + 2-Methoxy-6-all-trans-polyprenyl-1,4-benzoquinol <=> S-Adenosyl-L-homocysteine + 5-Methoxy-2-methyl-3-(all-trans-polyprenyl)benzene-1,4-diol (R09737, EC 2.1.1.201). Catalysed by demethylmenaquinone methyltransferase / 2-methoxy-6-polyprenyl-1,4-benzoquinol methylase: ubiE.
* 2-Polyprenyl-6-methoxy-1,4-benzoquinone + S-Adenosyl-L-methionine <=> 2-Polyprenyl-3-methyl-6-methoxy-1,4-benzoquinone + S-Adenosyl-L-homocysteine (R08774). Catalysed by demethylmenaquinone methyltransferase / 2-methoxy-6-polyprenyl-1,4-benzoquinol methylase: ubiE.
